A KEGG organism pathway
Organism: Rhizorhabdus wittichii DC-6 (Prokaryotes > Bacteria > Alphaproteobacteria > Rhizorhabdus)
The steps and any description are KEGG's general ones. This genome's genes are matched to them by orthology.

Reaction sequence 1:
(1) D-Glucose 1-phosphate => dTDP-glucose. dTTP + D-Glucose 1-phosphate <=> Diphosphate + dTDP-glucose (R02328, EC 2.7.7.24). Catalysed by glucose-1-phosphate thymidylyltransferase: HY78_04070.
(2) dTDP-glucose => dTDP-4-oxo-6-deoxy-D-glucose. dTDP-glucose <=> dTDP-4-oxo-6-deoxy-D-glucose + H2O (R06513, EC 4.2.1.46). Catalysed by dTDP-glucose 4,6-dehydratase: HY78_04080.
(3) dTDP-4-oxo-6-deoxy-D-glucose <=> dTDP-4-dehydro-beta-L-rhamnose (R06514, EC 5.1.3.13). Catalysed by dTDP-4-dehydrorhamnose 3,5-epimerase: HY78_02600, HY78_04085.
(4) dTDP-4-dehydro-beta-L-rhamnose => dTDP-L-rhamnose. dTDP-L-rhamnose + NADP+ <=> dTDP-4-dehydro-beta-L-rhamnose + NADPH + H+ (R02777, EC 1.1.1.133). Catalysed by dTDP-4-dehydrorhamnose reductase: HY78_04075.

Further reactions:
* D-Glucose 1-phosphate <=> D-Glucose 6-phosphate (R08639, EC 5.4.2.2). Catalysed by phosphoglucomutase: HY78_24000.
* 1D-myo-Inositol 3-phosphate => myo-Inositol. 1D-myo-Inositol 3-phosphate + H2O <=> myo-Inositol + Orthophosphate (R01187, EC 3.1.3.25). Catalysed by myo-inositol-1(or 4)-monophosphatase: HY78_10580, HY78_13720.
* D-Glucose => D-Glucose 6-phosphate. ATP + D-Glucose <=> ADP + D-Glucose 6-phosphate (R00299, EC 2.7.1.2). Catalysed by glucokinase: HY78_17460.

Compounds on the reference map, across all species:
D-Glucose; D-Glucose 6-phosphate; D-Glucose 1-phosphate; myo-Inositol; Streptomycin; dTDP-4-dehydro-beta-L-rhamnose; 2,4,6/3,5-Pentahydroxycyclohexanone; dTDP-glucose; Streptidine 6-phosphate; Streptomycin 6-phosphate; 1-Amino-1-deoxy-scyllo-inositol; Dihydrostreptomycin 6-phosphate; 1-Amino-1-deoxy-scyllo-inositol 4-phosphate; 1-Guanidino-1-deoxy-scyllo-inositol 4-phosphate; 1D-1-Guanidino-3-amino-1,3-dideoxy-scyllo-inositol; dTDP-L-rhamnose; dTDP-L-dihydrostreptose; 1D-myo-Inositol 3-phosphate; 1-Guanidino-1-deoxy-scyllo-inositol; 1D-1-Guanidino-1-deoxy-3-dehydro-scyllo-inositol; O-(1->4)-alpha-L-Dihydrostreptosyl-streptidine 6-phosphate; NDP-N-methyl-L-glucosamine; N1-Amidinostreptamine 6-phosphate; dTDP-4-oxo-6-deoxy-D-glucose

This pathway is Streptomycin biosynthesis - Rhizorhabdus wittichii DC-6.
KEGG pathway sphd00521
Class: Metabolism > Biosynthesis of other secondary metabolites

Streptomycin is an aminocyclitol-aminoglycoside antibiotic produced by Streptomyces griseus. Streptomycin consists of aminocyclitol (streptidine), 6-deoxyhexose (streptose), and N-methyl-L-glucosamine moieties, which are formed by independent biosynthetic pathways. All of the moieties are derived from D-glucose. The streptidine moiety is synthesized via myo-inositol, which is then oxidized at C-1 and transaminated to give scyllo-inosamine. After phosphorylation, the compound is transamidinated by arginine. The same procedure is repeated at the C-3 position. The streptose moiety is made from D-glucose via a dTDP-glucose pathway. The exact biosynthetic route for the N-methyl-L-glucosamine moiety is unknown, though the biosynthetic gene cluster have been proposed.

Modules complete in this genome:
* dTDP-L-Rha biosynthesis, Glc-1P => dTDP-L-Rha (M00793)

Related pathways:
* Polyketide sugar unit biosynthesis
